A KEGG organism pathway
Organism: Burkholderia pseudomallei MSHR346 (Prokaryotes > Bacteria > Betaproteobacteria > Burkholderia)
Genes are placed on KEGG's reference pathway by orthology. The organism may not use every step.

Reaction sequence 1
1. Acetyl-[acyl-carrier protein] + Malonyl-[acyl-carrier protein] => Acetoacetyl-[acp]. Acetyl-[acyl-carrier protein] + Malonyl-[acyl-carrier protein] <=> Acetoacetyl-[acp] + CO2 + Acyl-carrier protein (R04355, EC 2.3.1.179). Catalysed by 3-oxoacyl-[acyl-carrier-protein] synthase II: fabF (GBP346_A2969).
2. Acetoacetyl-[acp] <=> (3R)-3-Hydroxybutanoyl-[acyl-carrier protein]. (3R)-3-Hydroxybutanoyl-[acyl-carrier protein] + NADP+ <=> Acetoacetyl-[acp] + NADPH + H+ (R04533, EC 1.1.1.100). Catalysed by 3-oxoacyl-[acyl-carrier protein] reductase: GBP346_A1074, GBP346_A1260, fabG (GBP346_A2971), GBP346_B0304, GBP346_B0527, GBP346_B1020.
3. (3R)-3-Hydroxybutanoyl-[acyl-carrier protein] <=> But-2-enoyl-[acyl-carrier protein]. (3R)-3-Hydroxybutanoyl-[acyl-carrier protein] <=> But-2-enoyl-[acyl-carrier protein] + H2O (R04428, EC 4.2.1.59). Catalysed by 3-hydroxyacyl-[acyl-carrier-protein] dehydratase: fabZ (GBP346_A2550).
4. But-2-enoyl-[acyl-carrier protein] <=> Butyryl-[acp]. Butyryl-[acp] + NAD+ <=> But-2-enoyl-[acyl-carrier protein] + NADH + H+ (R04429, EC 1.3.1.9). Catalysed by enoyl-[acyl-carrier protein] reductase I: GBP346_A2617, GBP346_B0256; enoyl-[acyl-carrier protein] reductase / trans-2-enoyl-CoA reductase (NAD+): GBP346_A1672. Alternatively: Butyryl-[acp] + NADP+ <=> But-2-enoyl-[acyl-carrier protein] + NADPH + H+ (R04430, EC 1.3.1.10). Catalysed by enoyl-[acyl-carrier protein] reductase I: GBP346_A2617, GBP346_B0256.
5. Butyryl-[acp] + Malonyl-[acyl-carrier protein] => 3-Oxohexanoyl-[acp]. Butyryl-[acp] + Malonyl-[acyl-carrier protein] <=> 3-Oxohexanoyl-[acp] + CO2 + Acyl-carrier protein (R04952, EC 2.3.1.179). Catalysed by 3-oxoacyl-[acyl-carrier-protein] synthase II: fabF.
6. 3-Oxohexanoyl-[acp] <=> (3R)-3-Hydroxyhexanoyl-[acyl-carrier protein]. (3R)-3-Hydroxyhexanoyl-[acyl-carrier protein] + NADP+ <=> 3-Oxohexanoyl-[acp] + NADPH + H+ (R04953, EC 1.1.1.100). Catalysed by 3-oxoacyl-[acyl-carrier protein] reductase: GBP346_A1074, GBP346_A1260, fabG, GBP346_B0304, GBP346_B0527, GBP346_B1020.
7. (3R)-3-Hydroxyhexanoyl-[acyl-carrier protein] <=> trans-Hex-2-enoyl-[acp]. (3R)-3-Hydroxyhexanoyl-[acyl-carrier protein] <=> trans-Hex-2-enoyl-[acp] + H2O (R04954, EC 4.2.1.59). Catalysed by 3-hydroxyacyl-[acyl-carrier-protein] dehydratase: fabZ.
8. trans-Hex-2-enoyl-[acp] <=> Hexanoyl-[acp]. Hexanoyl-[acp] + NAD+ <=> trans-Hex-2-enoyl-[acp] + NADH + H+ (R04955, EC 1.3.1.9). Catalysed by enoyl-[acyl-carrier protein] reductase I: GBP346_A2617, GBP346_B0256; enoyl-[acyl-carrier protein] reductase / trans-2-enoyl-CoA reductase (NAD+): GBP346_A1672. Alternatively: Hexanoyl-[acp] + NADP+ <=> trans-Hex-2-enoyl-[acp] + NADPH + H+ (R04956, EC 1.3.1.10). Catalysed by enoyl-[acyl-carrier protein] reductase I: GBP346_A2617, GBP346_B0256.
9. Hexanoyl-[acp] + Malonyl-[acyl-carrier protein] => 3-Oxooctanoyl-[acp]. Hexanoyl-[acp] + Malonyl-[acyl-carrier protein] <=> 3-Oxooctanoyl-[acp] + CO2 + Acyl-carrier protein (R04957, EC 2.3.1.179). Catalysed by 3-oxoacyl-[acyl-carrier-protein] synthase II: fabF.
10. 3-Oxooctanoyl-[acp] <=> (3R)-3-Hydroxyoctanoyl-[acyl-carrier protein]. (3R)-3-Hydroxyoctanoyl-[acyl-carrier protein] + NADP+ <=> 3-Oxooctanoyl-[acp] + NADPH + H+ (R04536, EC 1.1.1.100). Catalysed by 3-oxoacyl-[acyl-carrier protein] reductase: GBP346_A1074, GBP346_A1260, fabG, GBP346_B0304, GBP346_B0527, GBP346_B1020.
11. (3R)-3-Hydroxyoctanoyl-[acyl-carrier protein] <=> trans-Oct-2-enoyl-[acp]. (3R)-3-Hydroxyoctanoyl-[acyl-carrier protein] <=> trans-Oct-2-enoyl-[acp] + H2O (R04537, EC 4.2.1.59). Catalysed by 3-hydroxyacyl-[acyl-carrier-protein] dehydratase: fabZ.
12. trans-Oct-2-enoyl-[acp] <=> Octanoyl-[acp]. Octanoyl-[acp] + NAD+ <=> trans-Oct-2-enoyl-[acp] + NADH + H+ (R04958, EC 1.3.1.9). Catalysed by enoyl-[acyl-carrier protein] reductase I: GBP346_A2617, GBP346_B0256; enoyl-[acyl-carrier protein] reductase / trans-2-enoyl-CoA reductase (NAD+): GBP346_A1672. Alternatively: Octanoyl-[acp] + NADP+ <=> trans-Oct-2-enoyl-[acp] + NADPH + H+ (R04959, EC 1.3.1.10). Catalysed by enoyl-[acyl-carrier protein] reductase I: GBP346_A2617, GBP346_B0256.
13. Octanoyl-[acp] + Malonyl-[acyl-carrier protein] => 3-Oxodecanoyl-[acp]. Octanoyl-[acp] + Malonyl-[acyl-carrier protein] <=> 3-Oxodecanoyl-[acp] + CO2 + Acyl-carrier protein (R04960, EC 2.3.1.179). Catalysed by 3-oxoacyl-[acyl-carrier-protein] synthase II: fabF.
14. 3-Oxodecanoyl-[acp] <=> (3R)-3-Hydroxydecanoyl-[acyl-carrier protein]. (3R)-3-Hydroxydecanoyl-[acyl-carrier protein] + NADP+ <=> 3-Oxodecanoyl-[acp] + NADPH (R04534, EC 1.1.1.100). Catalysed by 3-oxoacyl-[acyl-carrier protein] reductase: GBP346_A1074, GBP346_A1260, fabG, GBP346_B0304, GBP346_B0527, GBP346_B1020.
15. (3R)-3-Hydroxydecanoyl-[acyl-carrier protein] <=> trans-Dec-2-enoyl-[acp]. (3R)-3-Hydroxydecanoyl-[acyl-carrier protein] <=> trans-Dec-2-enoyl-[acp] + H2O (R04535, EC 4.2.1.59). Catalysed by 3-hydroxyacyl-[acyl-carrier-protein] dehydratase: fabZ.
16. trans-Dec-2-enoyl-[acp] <=> Decanoyl-[acp]. Decanoyl-[acp] + NAD+ <=> trans-Dec-2-enoyl-[acp] + NADH + H+ (R04961, EC 1.3.1.9). Catalysed by enoyl-[acyl-carrier protein] reductase I: GBP346_A2617, GBP346_B0256; enoyl-[acyl-carrier protein] reductase / trans-2-enoyl-CoA reductase (NAD+): GBP346_A1672. Alternatively: Decanoyl-[acp] + NADP+ <=> trans-Dec-2-enoyl-[acp] + NADPH + H+ (R04962, EC 1.3.1.10). Catalysed by enoyl-[acyl-carrier protein] reductase I: GBP346_A2617, GBP346_B0256.
17. Decanoyl-[acp] + Malonyl-[acyl-carrier protein] => 3-Oxododecanoyl-[acp]. Decanoyl-[acp] + Malonyl-[acyl-carrier protein] <=> 3-Oxododecanoyl-[acp] + CO2 + Acyl-carrier protein (R04963, EC 2.3.1.179). Catalysed by 3-oxoacyl-[acyl-carrier-protein] synthase II: fabF.
18. 3-Oxododecanoyl-[acp] <=> (3R)-3-Hydroxydodecanoyl-[acyl-carrier protein]. (3R)-3-Hydroxydodecanoyl-[acyl-carrier protein] + NADP+ <=> 3-Oxododecanoyl-[acp] + NADPH + H+ (R04964, EC 1.1.1.100). Catalysed by 3-oxoacyl-[acyl-carrier protein] reductase: GBP346_A1074, GBP346_A1260, fabG, GBP346_B0304, GBP346_B0527, GBP346_B1020.
19. (3R)-3-Hydroxydodecanoyl-[acyl-carrier protein] <=> trans-Dodec-2-enoyl-[acp]. (3R)-3-Hydroxydodecanoyl-[acyl-carrier protein] <=> trans-Dodec-2-enoyl-[acp] + H2O (R04965, EC 4.2.1.59). Catalysed by 3-hydroxyacyl-[acyl-carrier-protein] dehydratase: fabZ.
20. trans-Dodec-2-enoyl-[acp] <=> Dodecanoyl-[acyl-carrier protein]. Dodecanoyl-[acyl-carrier protein] + NAD+ <=> trans-Dodec-2-enoyl-[acp] + NADH + H+ (R04724, EC 1.3.1.9). Catalysed by enoyl-[acyl-carrier protein] reductase I: GBP346_A2617, GBP346_B0256; enoyl-[acyl-carrier protein] reductase / trans-2-enoyl-CoA reductase (NAD+): GBP346_A1672. Alternatively: Dodecanoyl-[acyl-carrier protein] + NADP+ <=> trans-Dodec-2-enoyl-[acp] + NADPH + H+ (R04725, EC 1.3.1.10). Catalysed by enoyl-[acyl-carrier protein] reductase I: GBP346_A2617, GBP346_B0256.
21. Dodecanoyl-[acyl-carrier protein] + Malonyl-[acyl-carrier protein] => 3-Oxotetradecanoyl-[acp]. Dodecanoyl-[acyl-carrier protein] + Malonyl-[acyl-carrier protein] <=> 3-Oxotetradecanoyl-[acp] + CO2 + Acyl-carrier protein (R04726, EC 2.3.1.179). Catalysed by 3-oxoacyl-[acyl-carrier-protein] synthase II: fabF.
22. 3-Oxotetradecanoyl-[acp] <=> (3R)-3-Hydroxytetradecanoyl-[acyl-carrier protein]. (3R)-3-Hydroxytetradecanoyl-[acyl-carrier protein] + NADP+ <=> 3-Oxotetradecanoyl-[acp] + NADPH + H+ (R04566, EC 1.1.1.100). Catalysed by 3-oxoacyl-[acyl-carrier protein] reductase: GBP346_A1074, GBP346_A1260, fabG, GBP346_B0304, GBP346_B0527, GBP346_B1020.
23. (3R)-3-Hydroxytetradecanoyl-[acyl-carrier protein] <=> trans-Tetradec-2-enoyl-[acp]. (3R)-3-Hydroxytetradecanoyl-[acyl-carrier protein] <=> trans-Tetradec-2-enoyl-[acp] + H2O (R04568, EC 4.2.1.59). Catalysed by 3-hydroxyacyl-[acyl-carrier-protein] dehydratase: fabZ.
24. trans-Tetradec-2-enoyl-[acp] <=> Tetradecanoyl-[acp]. Tetradecanoyl-[acp] + NAD+ <=> trans-Tetradec-2-enoyl-[acp] + NADH + H+ (R04966, EC 1.3.1.9). Catalysed by enoyl-[acyl-carrier protein] reductase I: GBP346_A2617, GBP346_B0256; enoyl-[acyl-carrier protein] reductase / trans-2-enoyl-CoA reductase (NAD+): GBP346_A1672. Alternatively: Tetradecanoyl-[acp] + NADP+ <=> trans-Tetradec-2-enoyl-[acp] + NADPH + H+ (R04967, EC 1.3.1.10). Catalysed by enoyl-[acyl-carrier protein] reductase I: GBP346_A2617, GBP346_B0256.
25. Tetradecanoyl-[acp] + Malonyl-[acyl-carrier protein] => 3-Oxohexadecanoyl-[acp]. Tetradecanoyl-[acp] + Malonyl-[acyl-carrier protein] <=> 3-Oxohexadecanoyl-[acp] + CO2 + Acyl-carrier protein (R04968, EC 2.3.1.179). Catalysed by 3-oxoacyl-[acyl-carrier-protein] synthase II: fabF.
26. 3-Oxohexadecanoyl-[acp] <=> (3R)-3-Hydroxypalmitoyl-[acyl-carrier protein]. (3R)-3-Hydroxypalmitoyl-[acyl-carrier protein] + NADP+ <=> 3-Oxohexadecanoyl-[acp] + NADPH + H+ (R04543, EC 1.1.1.100). Catalysed by 3-oxoacyl-[acyl-carrier protein] reductase: GBP346_A1074, GBP346_A1260, fabG, GBP346_B0304, GBP346_B0527, GBP346_B1020.
27. (3R)-3-Hydroxypalmitoyl-[acyl-carrier protein] <=> trans-Hexadec-2-enoyl-[acp]. (3R)-3-Hydroxypalmitoyl-[acyl-carrier protein] <=> trans-Hexadec-2-enoyl-[acp] + H2O (R04544, EC 4.2.1.59). Catalysed by 3-hydroxyacyl-[acyl-carrier-protein] dehydratase: fabZ.
28. trans-Hexadec-2-enoyl-[acp] <=> Hexadecanoyl-[acp]. Hexadecanoyl-[acp] + NAD+ <=> trans-Hexadec-2-enoyl-[acp] + NADH + H+ (R04969, EC 1.3.1.9). Catalysed by enoyl-[acyl-carrier protein] reductase I: GBP346_A2617, GBP346_B0256; enoyl-[acyl-carrier protein] reductase / trans-2-enoyl-CoA reductase (NAD+): GBP346_A1672. Alternatively: Hexadecanoyl-[acp] + NADP+ <=> trans-Hexadec-2-enoyl-[acp] + NADPH + H+ (R04970, EC 1.3.1.10). Catalysed by enoyl-[acyl-carrier protein] reductase I: GBP346_A2617, GBP346_B0256.

Reaction sequence 2 (genes listed for only part of it)
1. Acetyl-CoA <=> Malonyl-CoA. ATP + Acetyl-CoA + HCO3- <=> ADP + Orthophosphate + Malonyl-CoA (R00742, EC 6.4.1.2). Catalysed by acetyl-CoA carboxylase, biotin carboxylase subunit: accC_1 (GBP346_A3649), accC_2 (GBP346_B2947); acetyl-CoA carboxylase carboxyl transferase subunit alpha: accA (GBP346_A2664); acetyl-CoA carboxylase carboxyl transferase subunit beta: accD (GBP346_B1721); acetyl-CoA carboxylase biotin carboxyl carrier protein: accB (GBP346_A3648), GBP346_B2948.
2. Malonyl-CoA => Malonyl-[acyl-carrier protein]. Malonyl-CoA + Acyl-carrier protein <=> CoA + Malonyl-[acyl-carrier protein] (R01626, EC 2.3.1.39). Catalysed by [acyl-carrier-protein] S-malonyltransferase: mdcH (GBP346_A1491), fabD_1 (GBP346_A2972).
3. From the substrate of step 1: Acetyl-CoA => Acetyl-[acyl-carrier protein]. Reaction R01624. No gene is listed for this step.
4. Acetyl-[acyl-carrier protein] + Malonyl-[acyl-carrier protein] => Acetoacetyl-[acp]. Reaction R04355 (fabF), as in step 1 of reaction sequence 1.
Alternative to steps 3-4: Acetyl-CoA + Malonyl-[acyl-carrier protein] => Acetoacetyl-[acp]. Acetyl-CoA + Malonyl-[acyl-carrier protein] <=> Acetoacetyl-[acp] + CoA + CO2 (R10707, EC 2.3.1.180). Catalysed by 3-oxoacyl-[acyl-carrier-protein] synthase III: GBP346_A2973, GBP346_A4062, GBP346_A4064, GBP346_B3329.

Further reactions
Hexadecanoic acid => Palmitoyl-CoA. ATP + Hexadecanoic acid + CoA <=> AMP + Palmitoyl-CoA + Diphosphate (R01280, EC 6.2.1.3). Catalysed by long-chain-fatty-acid---CoA ligase: GBP346_A0839, GBP346_A1823, GBP346_A3710, GBP346_B2223.
Acyl-[acyl-carrier protein] + Malonyl-[acyl-carrier protein] => 3-Oxoacyl-[acyl-carrier protein]. Acyl-[acyl-carrier protein] + Malonyl-[acyl-carrier protein] <=> 3-Oxoacyl-[acyl-carrier protein] + CO2 + Acyl-carrier protein (R02768, EC 2.3.1.179). Catalysed by 3-oxoacyl-[acyl-carrier-protein] synthase II: fabF.
3-Oxoacyl-[acyl-carrier protein] <=> (3R)-3-Hydroxyacyl-[acyl-carrier protein]. (3R)-3-Hydroxyacyl-[acyl-carrier protein] + NADP+ <=> 3-Oxoacyl-[acyl-carrier protein] + NADPH + H+ (R02767, EC 1.1.1.100). Catalysed by 3-oxoacyl-[acyl-carrier protein] reductase: GBP346_A1074, GBP346_A1260, fabG, GBP346_B0304, GBP346_B0527, GBP346_B1020.
(3R)-3-Hydroxyacyl-[acyl-carrier protein] <=> trans-2,3-Dehydroacyl-[acyl-carrier protein]. (3R)-3-Hydroxyacyl-[acyl-carrier protein] <=> trans-2,3-Dehydroacyl-[acyl-carrier protein] + H2O (R10208, EC 4.2.1.59). Catalysed by 3-hydroxyacyl-[acyl-carrier-protein] dehydratase: fabZ.
trans-2,3-Dehydroacyl-[acyl-carrier protein] <=> Acyl-[acyl-carrier protein]. Acyl-[acyl-carrier protein] + NAD+ <=> trans-2,3-Dehydroacyl-[acyl-carrier protein] + NADH + H+ (R01403, EC 1.3.1.9). Catalysed by enoyl-[acyl-carrier protein] reductase I: GBP346_A2617, GBP346_B0256; enoyl-[acyl-carrier protein] reductase / trans-2-enoyl-CoA reductase (NAD+): GBP346_A1672.
trans-2,3-Dehydroacyl-[acyl-carrier protein] <=> Acyl-[acyl-carrier protein]. Acyl-[acyl-carrier protein] + NADP+ <=> trans-2,3-Dehydroacyl-[acyl-carrier protein] + NADPH + H+ (R01404, EC 1.3.1.10). Catalysed by enoyl-[acyl-carrier protein] reductase I: GBP346_A2617, GBP346_B0256.
Hexadecanoyl-[acp] + Malonyl-[acyl-carrier protein] => 3-Oxostearoyl-[acp]. Hexadecanoyl-[acp] + Malonyl-[acyl-carrier protein] <=> 3-Oxostearoyl-[acp] + Acyl-carrier protein + CO2 (R07762, EC 2.3.1.179). Catalysed by 3-oxoacyl-[acyl-carrier-protein] synthase II: fabF.
3-Oxostearoyl-[acp] <=> (3R)-3-Hydroxyoctadecanoyl-[acyl-carrier protein]. 3-Oxostearoyl-[acp] + NADPH + H+ <=> (3R)-3-Hydroxyoctadecanoyl-[acyl-carrier protein] + NADP+ (R07763, EC 1.1.1.100). Catalysed by 3-oxoacyl-[acyl-carrier protein] reductase: GBP346_A1074, GBP346_A1260, fabG, GBP346_B0304, GBP346_B0527, GBP346_B1020.
(3R)-3-Hydroxyoctadecanoyl-[acyl-carrier protein] <=> (2E)-Octadecenoyl-[acp]. (3R)-3-Hydroxyoctadecanoyl-[acyl-carrier protein] <=> (2E)-Octadecenoyl-[acp] + H2O (R07764, EC 2.3.1.-, 4.2.1.-). Catalysed by 3-hydroxyacyl-[acyl-carrier-protein] dehydratase: fabZ.
(2E)-Octadecenoyl-[acp] <=> Octadecanoyl-[acyl-carrier protein]. (2E)-Octadecenoyl-[acp] + NADH + H+ <=> Octadecanoyl-[acyl-carrier protein] + NAD+ (R07765, EC 1.3.1.9). Catalysed by enoyl-[acyl-carrier protein] reductase I: GBP346_A2617, GBP346_B0256.
Long-chain fatty acid => Long-chain acyl-CoA. ATP + Long-chain fatty acid + CoA <=> AMP + Diphosphate + Long-chain acyl-CoA (R00390, EC 6.2.1.3). Catalysed by long-chain-fatty-acid---CoA ligase: GBP346_A0839, GBP346_A1823, GBP346_A3710, GBP346_B2223.

Other genes on the map
acpP (GBP346_A2970): acyl carrier protein [K02078]
GBP346_A4063: conserved hypothetical protein [K02078]

The pathway described above: Fatty acid biosynthesis - Burkholderia pseudomallei MSHR346
KEGG pathway bpr00061
Class: Metabolism > Lipid metabolism

Modules complete in this genome
beta-Oxidation, acyl-CoA synthesis (M00086)
Fatty acid biosynthesis, initiation (M00082)
Fatty acid biosynthesis, elongation (M00083)
